Acyl-protein thioesterase 1 (gene LYPLA1, UniProt O75608, HMDBP00056, locus 8q11.23); also called APT-1, LPL-I, LysoPLA I, Lysophospholipase 1, Lysophospholipase I, hAPT1 (part 9 of 9)

Organism: Homo sapiens

Associated metabolites:
PC(DiMe(13,5)/DiMe(11,5)); PC(DiMe(13,5)/DiMe(13,5)); PC(DiMe(13,5)/DiMe(9,3)); PC(DiMe(13,5)/DiMe(9,5)); PC(DiMe(13,5)/LTE4); PC(DiMe(13,5)/MonoMe(11,3)); PC(DiMe(13,5)/MonoMe(11,5)); PC(DiMe(13,5)/MonoMe(13,5)); PC(DiMe(13,5)/MonoMe(9,5)); PC(DiMe(13,5)/PGD1); PC(DiMe(13,5)/PGD2); PC(DiMe(13,5)/PGE1); PC(DiMe(13,5)/PGE2); PC(DiMe(13,5)/PGF1alpha); PC(DiMe(13,5)/PGF2alpha); PC(DiMe(13,5)/PGJ2); PC(DiMe(13,5)/TXB2); PC(DiMe(9,3)/18:1(12Z)-2OH(9,10)); PC(DiMe(9,3)/18:1(12Z)-O(9S,10R)); PC(DiMe(9,3)/18:1(9Z)-O(12,13)); PC(DiMe(9,3)/18:2(10E,12Z)+=O(9)); PC(DiMe(9,3)/18:2(9Z,11E)+=O(13)); PC(DiMe(9,3)/18:3(10,12,15)-OH(9)); PC(DiMe(9,3)/18:3(9,11,15)-OH(13)); PC(DiMe(9,3)/20:3(5Z,11Z,14Z)-O(8,9)); PC(DiMe(9,3)/20:3(5Z,8Z,11Z)-O(14R,15S)); PC(DiMe(9,3)/20:3(5Z,8Z,14Z)-O(11S,12R)); PC(DiMe(9,3)/20:3(6,8,11)-OH(5)); PC(DiMe(9,3)/20:3(8Z,11Z,14Z)-2OH(5,6)); PC(DiMe(9,3)/20:3(8Z,11Z,14Z)-O(5,6)); PC(DiMe(9,3)/20:4(5E,8Z,12Z,14Z)-OH(11R)); PC(DiMe(9,3)/20:4(5Z,7E,11Z,14Z)-OH(9)); PC(DiMe(9,3)/20:4(5Z,8Z,10E,14Z)-OH(12S)); PC(DiMe(9,3)/20:4(5Z,8Z,11Z,13E)+=O(15)); PC(DiMe(9,3)/20:4(5Z,8Z,11Z,13E)-OH(15S)); PC(DiMe(9,3)/20:4(5Z,8Z,11Z,14Z)-OH(16R)); PC(DiMe(9,3)/20:4(5Z,8Z,11Z,14Z)-OH(17)); PC(DiMe(9,3)/20:4(5Z,8Z,11Z,14Z)-OH(18R)); PC(DiMe(9,3)/20:4(5Z,8Z,11Z,14Z)-OH(19S)); PC(DiMe(9,3)/20:4(5Z,8Z,11Z,14Z)-OH(20)); PC(DiMe(9,3)/20:4(6E,8Z,11Z,13E)-2OH(5S,15S)); PC(DiMe(9,3)/20:4(6E,8Z,11Z,14Z)+=O(5)); PC(DiMe(9,3)/20:4(6E,8Z,11Z,14Z)-OH(5S)); PC(DiMe(9,3)/20:4(6Z,8E,10E,14Z)-2OH(5S,12R)); PC(DiMe(9,3)/20:4(7E,9E,11Z,13E)-3OH(5S,6R,15S)); PC(DiMe(9,3)/20:4(8Z,11Z,14Z,17Z)-2OH(5S,6R)); PC(DiMe(9,3)/20:5(5Z,8Z,10E,14Z,17Z)-OH(12)); PC(DiMe(9,3)/20:5(5Z,8Z,11Z,14Z,16E)-OH(18)); PC(DiMe(9,3)/20:5(5Z,8Z,11Z,14Z,16E)-OH(18R)); PC(DiMe(9,3)/20:5(6E,8Z,11Z,14Z,17Z)-OH(5)); PC(DiMe(9,3)/20:5(7Z,9Z,11E,13E,17Z)-3OH(5,6,15)); PC(DiMe(9,3)/22:5(4Z,7Z,10Z,13Z,19Z)-O(16,17)); PC(DiMe(9,3)/22:6(4Z,7Z,10Z,12E,16Z,19Z)-OH(14)); PC(DiMe(9,3)/22:6(4Z,7Z,10Z,13E,15E,19Z)-OH(17)); PC(DiMe(9,3)/22:6(4Z,7Z,11E,13Z,15E,19Z)-2OH(10S,17)); PC(DiMe(9,3)/22:6(4Z,8Z,10Z,13Z,16Z,19Z)-OH(7)); PC(DiMe(9,3)/22:6(5Z,7Z,10Z,13Z,16Z,19Z)-OH(4)); PC(DiMe(9,3)/22:6(5Z,8E,10Z,13Z,15E,19Z)-2OH(7S, 17S)); PC(DiMe(9,3)/5-iso PGF2VI); PC(DiMe(9,3)/6 keto-PGF1alpha); PC(DiMe(9,3)/DiMe(11,3)); PC(DiMe(9,3)/DiMe(11,5)); PC(DiMe(9,3)/DiMe(13,5)); PC(DiMe(9,3)/DiMe(9,3)); PC(DiMe(9,3)/DiMe(9,5)); PC(DiMe(9,3)/LTE4); PC(DiMe(9,3)/MonoMe(11,3)); PC(DiMe(9,3)/MonoMe(11,5)); PC(DiMe(9,3)/MonoMe(13,5)); PC(DiMe(9,3)/MonoMe(9,5)); PC(DiMe(9,3)/PGD1); PC(DiMe(9,3)/PGD2); PC(DiMe(9,3)/PGE1); PC(DiMe(9,3)/PGE2); PC(DiMe(9,3)/PGF1alpha); PC(DiMe(9,3)/PGF2alpha); PC(DiMe(9,3)/PGJ2); PC(DiMe(9,3)/TXB2); PC(DiMe(9,5)/18:1(12Z)-2OH(9,10)); PC(DiMe(9,5)/18:1(12Z)-O(9S,10R)); PC(DiMe(9,5)/18:1(9Z)-O(12,13)); PC(DiMe(9,5)/18:2(10E,12Z)+=O(9)); PC(DiMe(9,5)/18:2(9Z,11E)+=O(13)); PC(DiMe(9,5)/18:3(10,12,15)-OH(9)); PC(DiMe(9,5)/18:3(9,11,15)-OH(13)); PC(DiMe(9,5)/20:3(5Z,11Z,14Z)-O(8,9)); PC(DiMe(9,5)/20:3(5Z,8Z,11Z)-O(14R,15S)); PC(DiMe(9,5)/20:3(5Z,8Z,14Z)-O(11S,12R)); PC(DiMe(9,5)/20:3(6,8,11)-OH(5)); PC(DiMe(9,5)/20:3(8Z,11Z,14Z)-2OH(5,6)); PC(DiMe(9,5)/20:3(8Z,11Z,14Z)-O(5,6)); PC(DiMe(9,5)/20:4(5E,8Z,12Z,14Z)-OH(11R)); PC(DiMe(9,5)/20:4(5Z,7E,11Z,14Z)-OH(9)); PC(DiMe(9,5)/20:4(5Z,8Z,10E,14Z)-OH(12S)); PC(DiMe(9,5)/20:4(5Z,8Z,11Z,13E)+=O(15)); PC(DiMe(9,5)/20:4(5Z,8Z,11Z,13E)-OH(15S)); PC(DiMe(9,5)/20:4(5Z,8Z,11Z,14Z)-OH(16R)); PC(DiMe(9,5)/20:4(5Z,8Z,11Z,14Z)-OH(17)); PC(DiMe(9,5)/20:4(5Z,8Z,11Z,14Z)-OH(18R)); PC(DiMe(9,5)/20:4(5Z,8Z,11Z,14Z)-OH(19S)); PC(DiMe(9,5)/20:4(5Z,8Z,11Z,14Z)-OH(20)); PC(DiMe(9,5)/20:4(6E,8Z,11Z,13E)-2OH(5S,15S)); PC(DiMe(9,5)/20:4(6E,8Z,11Z,14Z)+=O(5)); PC(DiMe(9,5)/20:4(6E,8Z,11Z,14Z)-OH(5S)); PC(DiMe(9,5)/20:4(6Z,8E,10E,14Z)-2OH(5S,12R)); PC(DiMe(9,5)/20:4(7E,9E,11Z,13E)-3OH(5S,6R,15S)); PC(DiMe(9,5)/20:4(8Z,11Z,14Z,17Z)-2OH(5S,6R)); PC(DiMe(9,5)/20:5(5Z,8Z,10E,14Z,17Z)-OH(12)); PC(DiMe(9,5)/20:5(5Z,8Z,11Z,14Z,16E)-OH(18)); PC(DiMe(9,5)/20:5(5Z,8Z,11Z,14Z,16E)-OH(18R)); PC(DiMe(9,5)/20:5(6E,8Z,11Z,14Z,17Z)-OH(5)); PC(DiMe(9,5)/20:5(7Z,9Z,11E,13E,17Z)-3OH(5,6,15)); PC(DiMe(9,5)/22:5(4Z,7Z,10Z,13Z,19Z)-O(16,17)); PC(DiMe(9,5)/22:6(4Z,7Z,10Z,12E,16Z,19Z)-OH(14)); PC(DiMe(9,5)/22:6(4Z,7Z,10Z,13E,15E,19Z)-OH(17)); PC(DiMe(9,5)/22:6(4Z,7Z,11E,13Z,15E,19Z)-2OH(10S,17)); PC(DiMe(9,5)/22:6(4Z,8Z,10Z,13Z,16Z,19Z)-OH(7)); PC(DiMe(9,5)/22:6(5Z,7Z,10Z,13Z,16Z,19Z)-OH(4)); PC(DiMe(9,5)/22:6(5Z,8E,10Z,13Z,15E,19Z)-2OH(7S, 17S)); PC(DiMe(9,5)/5-iso PGF2VI); PC(DiMe(9,5)/6 keto-PGF1alpha); PC(DiMe(9,5)/DiMe(11,3)); PC(DiMe(9,5)/DiMe(11,5)); PC(DiMe(9,5)/DiMe(13,5)); PC(DiMe(9,5)/DiMe(9,3)); PC(DiMe(9,5)/DiMe(9,5)); PC(DiMe(9,5)/LTE4); PC(DiMe(9,5)/MonoMe(11,3)); PC(DiMe(9,5)/MonoMe(11,5)); PC(DiMe(9,5)/MonoMe(13,5)); PC(DiMe(9,5)/MonoMe(9,5)); PC(DiMe(9,5)/PGD1); PC(DiMe(9,5)/PGD2); PC(DiMe(9,5)/PGE1); PC(DiMe(9,5)/PGE2); PC(DiMe(9,5)/PGF1alpha); PC(DiMe(9,5)/PGF2alpha); PC(DiMe(9,5)/PGJ2); PC(DiMe(9,5)/TXB2); PC(LTE4/14:0); PC(LTE4/14:1(9Z)); PC(LTE4/15:0); PC(LTE4/16:0); PC(LTE4/16:1(9Z)); PC(LTE4/17:0); PC(LTE4/18:0); PC(LTE4/18:1(11Z)); PC(LTE4/18:1(9Z)); PC(LTE4/18:2(9Z,12Z)); PC(LTE4/18:3(6Z,9Z,12Z)); PC(LTE4/18:3(9Z,12Z,15Z)); PC(LTE4/18:4(6Z,9Z,12Z,15Z)); PC(LTE4/20:0); PC(LTE4/20:1(11Z)); PC(LTE4/20:2(11Z,14Z)); PC(LTE4/20:3(5Z,8Z,11Z)); PC(LTE4/20:3(8Z,11Z,14Z)); PC(LTE4/20:4(5Z,8Z,11Z,14Z)); PC(LTE4/20:4(8Z,11Z,14Z,17Z)); PC(LTE4/20:5(5Z,8Z,11Z,14Z,17Z)); PC(LTE4/22:0); PC(LTE4/22:1(13Z)); PC(LTE4/22:2(13Z,16Z)); PC(LTE4/22:3(10Z,13Z,16Z)); PC(LTE4/22:4(7Z,10Z,13Z,16Z)); PC(LTE4/22:5(4Z,7Z,10Z,13Z,16Z)); PC(LTE4/22:5(7Z,10Z,13Z,16Z,19Z)); PC(LTE4/22:6(4Z,7Z,10Z,13Z,16Z,19Z)); PC(LTE4/24:0); PC(LTE4/24:1(15Z)); PC(LTE4/2:0); PC(LTE4/DiMe(11,3)); PC(LTE4/DiMe(11,5)); PC(LTE4/DiMe(13,5)); PC(LTE4/DiMe(9,3)); PC(LTE4/DiMe(9,5)); PC(LTE4/P-16:0); PC(LTE4/P-18:0); PC(LTE4/P-18:1(11Z)); PC(LTE4/P-18:1(9Z)); PC(MonoMe(11,3)/DiMe(11,3)); PC(MonoMe(11,3)/DiMe(11,5)); PC(MonoMe(11,3)/DiMe(13,5)); PC(MonoMe(11,3)/DiMe(9,3)); PC(MonoMe(11,3)/DiMe(9,5)); PC(MonoMe(11,3)/MonoMe(11,3)); PC(MonoMe(11,3)/MonoMe(11,5)); PC(MonoMe(11,3)/MonoMe(13,5)); PC(MonoMe(11,3)/MonoMe(9,5)); PC(MonoMe(11,5)/DiMe(11,3)); PC(MonoMe(11,5)/DiMe(11,5)); PC(MonoMe(11,5)/DiMe(13,5)); PC(MonoMe(11,5)/DiMe(9,3)); PC(MonoMe(11,5)/DiMe(9,5)); PC(MonoMe(11,5)/MonoMe(11,3)); PC(MonoMe(11,5)/MonoMe(11,5)); PC(MonoMe(11,5)/MonoMe(13,5)); PC(MonoMe(11,5)/MonoMe(9,5)); PC(MonoMe(13,5)/DiMe(11,3)); PC(MonoMe(13,5)/DiMe(11,5)); PC(MonoMe(13,5)/DiMe(13,5)); PC(MonoMe(13,5)/DiMe(9,3)); PC(MonoMe(13,5)/DiMe(9,5)); PC(MonoMe(13,5)/MonoMe(11,3)); PC(MonoMe(13,5)/MonoMe(11,5)); PC(MonoMe(13,5)/MonoMe(13,5)); PC(MonoMe(13,5)/MonoMe(9,5)); PC(MonoMe(9,5)/DiMe(11,3)); PC(MonoMe(9,5)/DiMe(11,5)); PC(MonoMe(9,5)/DiMe(13,5)); PC(MonoMe(9,5)/DiMe(9,3)); PC(MonoMe(9,5)/DiMe(9,5)); PC(MonoMe(9,5)/MonoMe(11,3)); PC(MonoMe(9,5)/MonoMe(11,5)); PC(MonoMe(9,5)/MonoMe(13,5)); PC(MonoMe(9,5)/MonoMe(9,5)); PC(O-14:0/16:0); PC(O-14:0/16:1(9Z)); PC(O-16:0/14:1(9Z)); PC(O-16:0/16:1(9Z)); PC(O-16:0/18:0); PC(O-16:0/18:2(9Z,12Z)); PC(O-16:0/20:0); PC(O-16:0/20:3(8Z,11Z,14Z)); PC(O-16:0/20:4(8Z,11Z,14Z,17Z)); PC(O-16:0/20:5(5Z,8Z,11Z,14Z,17Z)); PC(O-16:0/22:0); PC(O-16:0/22:6(4Z,7Z,10Z,13Z,16Z,19Z)); PC(O-16:1(9Z)/14:1(9Z)); PC(O-16:1(9Z)/16:1(9Z)); PC(O-16:1(9Z)/18:0); PC(O-16:1(9Z)/18:2(9Z,12Z)); PC(O-16:1(9Z)/20:0); PC(O-16:1(9Z)/20:4(8Z,11Z,14Z,17Z)); PC(O-16:1(9Z)/22:0); PC(O-18:0/18:0); PC(O-18:0/18:2(9Z,12Z)); PC(O-18:0/20:0); PC(O-18:0/20:4(8Z,11Z,14Z,17Z)); PC(O-18:0/22:0); PC(O-18:0/22:6(4Z,7Z,10Z,13Z,16Z,19Z)); PC(O-18:0/24:0); PC(O-18:1(11Z)/16:0); PC(O-18:1(11Z)/18:2(9Z,12Z)); PC(O-18:1(9Z)/16:0); PC(O-18:1(9Z)/18:0); PC(O-18:1(9Z)/18:1(11Z)); PC(O-18:1(9Z)/18:2(9Z,12Z)); PC(O-18:1(9Z)/20:0); PC(O-18:1(9Z)/20:1(11Z)); PC(O-18:1(9Z)/20:4(8Z,11Z,14Z,17Z)); PC(O-18:1(9Z)/22:0); PC(O-18:1(9Z)/24:0); PC(O-18:2(9Z,12Z)/18:2(9Z,12Z)); PC(O-18:2(9Z,12Z)/20:0); PC(O-18:2(9Z,12Z)/22:0); PC(O-18:2(9Z,12Z)/24:0); PC(O-20:0/18:3(6Z,9Z,12Z)); PC(O-20:0/18:3(9Z,12Z,15Z)); PC(O-20:0/20:0); PC(O-20:0/20:4(8Z,11Z,14Z,17Z)); PC(O-20:0/22:0); PC(O-20:1(11Z)/20:4(8Z,11Z,14Z,17Z)); PC(O-22:0/18:3(6Z,9Z,12Z)); PC(O-22:0/18:3(9Z,12Z,15Z)); PC(O-22:0/20:1(11Z)); PC(O-22:0/20:4(8Z,11Z,14Z,17Z)); PC(O-22:0/22:3(10Z,13Z,16Z)); PC(O-22:0/22:6(4Z,7Z,10Z,13Z,16Z,19Z)); PC(O-22:1(13Z)/20:4(8Z,11Z,14Z,17Z)); PC(O-22:1(13Z)/22:2(13Z,16Z)); PC(O-22:1(13Z)/22:3(10Z,13Z,16Z)); PC(O-22:2(13Z,16Z)/20:2(11Z,14Z)); PC(O-22:2(13Z,16Z)/22:2(13Z,16Z)); PC(O-22:2(13Z,16Z)/22:3(10Z,13Z,16Z)); PC(O-22:3(10Z,13Z,16Z)/22:3(10Z,13Z,16Z)); PC(O-24:0/18:3(6Z,9Z,12Z)); PC(O-24:0/18:3(9Z,12Z,15Z)); PC(O-24:0/20:4(8Z,11Z,14Z,17Z)); PC(PGD1/14:0); PC(PGD1/14:1(9Z)); PC(PGD1/16:0); PC(PGD1/16:1(9Z)); PC(PGD1/17:0); PC(PGD1/18:0); PC(PGD1/18:1(11Z)); PC(PGD1/18:1(9Z)); PC(PGD1/18:2(9Z,12Z)); PC(PGD1/18:3(6Z,9Z,12Z)); PC(PGD1/18:3(9Z,12Z,15Z)); PC(PGD1/18:4(6Z,9Z,12Z,15Z)); PC(PGD1/20:0); PC(PGD1/20:1(11Z)); PC(PGD1/20:2(11Z,14Z)); PC(PGD1/20:3(5Z,8Z,11Z)); PC(PGD1/20:3(8Z,11Z,14Z)); PC(PGD1/20:4(5Z,8Z,11Z,14Z)); PC(PGD1/20:4(8Z,11Z,14Z,17Z)); PC(PGD1/20:5(5Z,8Z,11Z,14Z,17Z)); PC(PGD1/22:0); PC(PGD1/22:1(13Z)); PC(PGD1/22:2(13Z,16Z)); PC(PGD1/22:3(10Z,13Z,16Z)); PC(PGD1/22:4(7Z,10Z,13Z,16Z)); PC(PGD1/22:5(4Z,7Z,10Z,13Z,16Z)); PC(PGD1/22:5(7Z,10Z,13Z,16Z,19Z)); PC(PGD1/22:6(4Z,7Z,10Z,13Z,16Z,19Z)); PC(PGD1/24:0); PC(PGD1/24:1(15Z)); PC(PGD1/2:0); PC(PGD1/DiMe(11,3)); PC(PGD1/DiMe(11,5)); PC(PGD1/DiMe(13,5)); PC(PGD1/DiMe(9,3)); PC(PGD1/DiMe(9,5)); PC(PGD1/P-16:0); PC(PGD1/P-18:0); PC(PGD1/P-18:1(11Z)); PC(PGD1/P-18:1(9Z)); PC(PGD2/14:0); PC(PGD2/14:1(9Z)); PC(PGD2/15:0); PC(PGD2/16:0); PC(PGD2/16:1(9Z)); PC(PGD2/17:0); PC(PGD2/18:0); PC(PGD2/18:1(11Z)); PC(PGD2/18:1(9Z)); PC(PGD2/18:2(9Z,12Z)); PC(PGD2/18:3(6Z,9Z,12Z)); PC(PGD2/18:3(9Z,12Z,15Z)); PC(PGD2/18:4(6Z,9Z,12Z,15Z)); PC(PGD2/20:0); PC(PGD2/20:1(11Z)); PC(PGD2/20:2(11Z,14Z)); PC(PGD2/20:3(5Z,8Z,11Z)); PC(PGD2/20:3(8Z,11Z,14Z)); PC(PGD2/20:4(5Z,8Z,11Z,14Z)); PC(PGD2/20:4(8Z,11Z,14Z,17Z)); PC(PGD2/20:5(5Z,8Z,11Z,14Z,17Z)); PC(PGD2/22:0); PC(PGD2/22:1(13Z)); PC(PGD2/22:2(13Z,16Z)); PC(PGD2/22:3(10Z,13Z,16Z)); PC(PGD2/22:4(7Z,10Z,13Z,16Z)); PC(PGD2/22:5(4Z,7Z,10Z,13Z,16Z)); PC(PGD2/22:5(7Z,10Z,13Z,16Z,19Z)); PC(PGD2/22:6(4Z,7Z,10Z,13Z,16Z,19Z)); PC(PGD2/24:0); PC(PGD2/24:1(15Z)); PC(PGD2/2:0); PC(PGD2/DiMe(11,3)); PC(PGD2/DiMe(11,5)); PC(PGD2/DiMe(13,5)); PC(PGD2/DiMe(9,3)); PC(PGD2/DiMe(9,5)); PC(PGD2/P-16:0); PC(PGD2/P-18:0); PC(PGD2/P-18:1(11Z)); PC(PGD2/P-18:1(9Z)); PC(PGE1/14:0); PC(PGE1/14:1(9Z)); PC(PGE1/15:0); PC(PGE1/16:0); PC(PGE1/16:1(9Z)); PC(PGE1/17:0); PC(PGE1/18:0); PC(PGE1/18:1(11Z)); PC(PGE1/18:1(9Z)); PC(PGE1/18:2(9Z,12Z)); PC(PGE1/18:3(6Z,9Z,12Z)); PC(PGE1/18:3(9Z,12Z,15Z)); PC(PGE1/18:4(6Z,9Z,12Z,15Z)); PC(PGE1/20:0); PC(PGE1/20:1(11Z)); PC(PGE1/20:2(11Z,14Z)); PC(PGE1/20:3(5Z,8Z,11Z)); PC(PGE1/20:3(8Z,11Z,14Z)); PC(PGE1/20:4(5Z,8Z,11Z,14Z)); PC(PGE1/20:4(8Z,11Z,14Z,17Z)); PC(PGE1/20:5(5Z,8Z,11Z,14Z,17Z)); PC(PGE1/22:0); PC(PGE1/22:1(13Z)); PC(PGE1/22:2(13Z,16Z)); PC(PGE1/22:3(10Z,13Z,16Z)); PC(PGE1/22:4(7Z,10Z,13Z,16Z)); PC(PGE1/22:5(4Z,7Z,10Z,13Z,16Z)); PC(PGE1/22:5(7Z,10Z,13Z,16Z,19Z)); PC(PGE1/22:6(4Z,7Z,10Z,13Z,16Z,19Z)); PC(PGE1/24:0); PC(PGE1/24:1(15Z)); PC(PGE1/2:0); PC(PGE1/DiMe(11,3)); PC(PGE1/DiMe(11,5)); PC(PGE1/DiMe(13,5)); PC(PGE1/DiMe(9,3)); PC(PGE1/DiMe(9,5)); PC(PGE1/P-16:0); PC(PGE1/P-18:0); PC(PGE1/P-18:1(11Z)); PC(PGE1/P-18:1(9Z)); PC(PGE2/14:0); PC(PGE2/14:1(9Z)); PC(PGE2/15:0); PC(PGE2/16:0); PC(PGE2/16:1(9Z)); PC(PGE2/17:0); PC(PGE2/18:0); PC(PGE2/18:1(11Z)); PC(PGE2/18:1(9Z)); PC(PGE2/18:2(9Z,12Z)); PC(PGE2/18:3(6Z,9Z,12Z)); PC(PGE2/18:3(9Z,12Z,15Z)); PC(PGE2/18:4(6Z,9Z,12Z,15Z)); PC(PGE2/20:0); PC(PGE2/20:1(11Z)); PC(PGE2/20:2(11Z,14Z)); PC(PGE2/20:3(5Z,8Z,11Z)); PC(PGE2/20:3(8Z,11Z,14Z)); PC(PGE2/20:4(5Z,8Z,11Z,14Z)); PC(PGE2/20:4(8Z,11Z,14Z,17Z)); PC(PGE2/20:5(5Z,8Z,11Z,14Z,17Z)); PC(PGE2/22:0); PC(PGE2/22:1(13Z)); PC(PGE2/22:2(13Z,16Z)); PC(PGE2/22:3(10Z,13Z,16Z)); PC(PGE2/22:4(7Z,10Z,13Z,16Z)); PC(PGE2/22:5(4Z,7Z,10Z,13Z,16Z)); PC(PGE2/22:5(7Z,10Z,13Z,16Z,19Z)); PC(PGE2/22:6(4Z,7Z,10Z,13Z,16Z,19Z)); PC(PGE2/24:0); PC(PGE2/24:1(15Z)); PC(PGE2/2:0); PC(PGE2/DiMe(11,3)); PC(PGE2/DiMe(11,5)); PC(PGE2/DiMe(13,5)); PC(PGE2/DiMe(9,3)); PC(PGE2/DiMe(9,5)); PC(PGE2/P-16:0); PC(PGE2/P-18:0); PC(PGE2/P-18:1(11Z)); PC(PGE2/P-18:1(9Z)); PC(PGF1alpha/14:0); PC(PGF1alpha/14:1(9Z)); PC(PGF1alpha/15:0); PC(PGF1alpha/16:0); PC(PGF1alpha/16:1(9Z)); PC(PGF1alpha/17:0); PC(PGF1alpha/18:0); PC(PGF1alpha/18:1(11Z)); PC(PGF1alpha/18:1(9Z)); PC(PGF1alpha/18:2(9Z,12Z)); PC(PGF1alpha/18:3(6Z,9Z,12Z)); PC(PGF1alpha/18:3(9Z,12Z,15Z)); PC(PGF1alpha/18:4(6Z,9Z,12Z,15Z)); PC(PGF1alpha/20:0); PC(PGF1alpha/20:1(11Z)); PC(PGF1alpha/20:2(11Z,14Z)); PC(PGF1alpha/20:3(5Z,8Z,11Z)); PC(PGF1alpha/20:3(8Z,11Z,14Z)); PC(PGF1alpha/20:4(5Z,8Z,11Z,14Z)); PC(PGF1alpha/20:4(8Z,11Z,14Z,17Z)); PC(PGF1alpha/20:5(5Z,8Z,11Z,14Z,17Z)); PC(PGF1alpha/22:0); PC(PGF1alpha/22:1(13Z)); PC(PGF1alpha/22:2(13Z,16Z)); PC(PGF1alpha/22:3(10Z,13Z,16Z)); PC(PGF1alpha/22:4(7Z,10Z,13Z,16Z)); PC(PGF1alpha/22:5(4Z,7Z,10Z,13Z,16Z)); PC(PGF1alpha/22:5(7Z,10Z,13Z,16Z,19Z)); PC(PGF1alpha/22:6(4Z,7Z,10Z,13Z,16Z,19Z)); PC(PGF1alpha/24:0); PC(PGF1alpha/24:1(15Z)); PC(PGF1alpha/2:0); PC(PGF1alpha/DiMe(11,3)); PC(PGF1alpha/DiMe(11,5)); PC(PGF1alpha/DiMe(13,5)); PC(PGF1alpha/DiMe(9,3)); PC(PGF1alpha/DiMe(9,5)); PC(PGF1alpha/P-16:0); PC(PGF1alpha/P-18:0); PC(PGF1alpha/P-18:1(11Z)); PC(PGF1alpha/P-18:1(9Z)); PC(PGF2alpha/14:0); PC(PGF2alpha/14:1(9Z)); PC(PGF2alpha/15:0); PC(PGF2alpha/16:0); PC(PGF2alpha/16:1(9Z)); PC(PGF2alpha/17:0); PC(PGF2alpha/18:0); PC(PGF2alpha/18:1(11Z)); PC(PGF2alpha/18:1(9Z)); PC(PGF2alpha/18:2(9Z,12Z)); PC(PGF2alpha/18:3(6Z,9Z,12Z)); PC(PGF2alpha/18:3(9Z,12Z,15Z)); PC(PGF2alpha/18:4(6Z,9Z,12Z,15Z)); PC(PGF2alpha/20:0); PC(PGF2alpha/20:1(11Z)); PC(PGF2alpha/20:2(11Z,14Z)); PC(PGF2alpha/20:3(5Z,8Z,11Z)); PC(PGF2alpha/20:3(8Z,11Z,14Z)); PC(PGF2alpha/20:4(5Z,8Z,11Z,14Z)); PC(PGF2alpha/20:4(8Z,11Z,14Z,17Z)); PC(PGF2alpha/20:5(5Z,8Z,11Z,14Z,17Z)); PC(PGF2alpha/22:0); PC(PGF2alpha/22:1(13Z)); PC(PGF2alpha/22:2(13Z,16Z)); PC(PGF2alpha/22:3(10Z,13Z,16Z)); PC(PGF2alpha/22:4(7Z,10Z,13Z,16Z)); PC(PGF2alpha/22:5(4Z,7Z,10Z,13Z,16Z)); PC(PGF2alpha/22:5(7Z,10Z,13Z,16Z,19Z)); PC(PGF2alpha/22:6(4Z,7Z,10Z,13Z,16Z,19Z)); PC(PGF2alpha/24:0); PC(PGF2alpha/24:1(15Z)); PC(PGF2alpha/2:0); PC(PGF2alpha/DiMe(11,3)); PC(PGF2alpha/DiMe(11,5)); PC(PGF2alpha/DiMe(13,5)); PC(PGF2alpha/DiMe(9,3)); PC(PGF2alpha/DiMe(9,5)); PC(PGF2alpha/P-16:0); PC(PGF2alpha/P-18:0); PC(PGF2alpha/P-18:1(11Z)); PC(PGF2alpha/P-18:1(9Z)); PC(PGJ2/14:0); PC(PGJ2/14:1(9Z)); PC(PGJ2/15:0); PC(PGJ2/16:0); PC(PGJ2/16:1(9Z)); PC(PGJ2/17:0); PC(PGJ2/18:0); PC(PGJ2/18:1(11Z)); PC(PGJ2/18:1(9Z)); PC(PGJ2/18:2(9Z,12Z)); PC(PGJ2/18:3(6Z,9Z,12Z)); PC(PGJ2/18:3(9Z,12Z,15Z)); PC(PGJ2/18:4(6Z,9Z,12Z,15Z)); PC(PGJ2/20:0); PC(PGJ2/20:1(11Z)); PC(PGJ2/20:2(11Z,14Z)); PC(PGJ2/20:3(5Z,8Z,11Z)); PC(PGJ2/20:3(8Z,11Z,14Z)); PC(PGJ2/20:4(5Z,8Z,11Z,14Z)); PC(PGJ2/20:4(8Z,11Z,14Z,17Z)); PC(PGJ2/20:5(5Z,8Z,11Z,14Z,17Z)); PC(PGJ2/22:0); PC(PGJ2/22:1(13Z)); PC(PGJ2/22:2(13Z,16Z)); PC(PGJ2/22:3(10Z,13Z,16Z)); PC(PGJ2/22:4(7Z,10Z,13Z,16Z)); PC(PGJ2/22:5(4Z,7Z,10Z,13Z,16Z)); PC(PGJ2/22:5(7Z,10Z,13Z,16Z,19Z)); PC(PGJ2/22:6(4Z,7Z,10Z,13Z,16Z,19Z)); PC(PGJ2/24:0); PC(PGJ2/24:1(15Z)); PC(PGJ2/2:0); PC(PGJ2/DiMe(11,3)); PC(PGJ2/DiMe(11,5)); PC(PGJ2/DiMe(13,5)); PC(PGJ2/DiMe(9,3)); PC(PGJ2/DiMe(9,5)); PC(PGJ2/P-16:0); PC(PGJ2/P-18:0); PC(PGJ2/P-18:1(11Z)); PC(PGJ2/P-18:1(9Z)); PC(TXB2/14:0); PC(TXB2/14:1(9Z)); PC(TXB2/15:0); PC(TXB2/16:0); PC(TXB2/16:1(9Z)); PC(TXB2/17:0); PC(TXB2/18:0); PC(TXB2/18:1(11Z)); PC(TXB2/18:1(9Z)); PC(TXB2/18:2(9Z,12Z)); PC(TXB2/18:3(6Z,9Z,12Z)); PC(TXB2/18:3(9Z,12Z,15Z)); PC(TXB2/18:4(6Z,9Z,12Z,15Z)); PC(TXB2/20:0); PC(TXB2/20:1(11Z)); PC(TXB2/20:2(11Z,14Z)); PC(TXB2/20:3(5Z,8Z,11Z)); PC(TXB2/20:3(8Z,11Z,14Z)); PC(TXB2/20:4(5Z,8Z,11Z,14Z)); PC(TXB2/20:4(8Z,11Z,14Z,17Z)); PC(TXB2/20:5(5Z,8Z,11Z,14Z,17Z)); PC(TXB2/22:0); PC(TXB2/22:1(13Z)); PC(TXB2/22:2(13Z,16Z)); PC(TXB2/22:3(10Z,13Z,16Z)); PC(TXB2/22:4(7Z,10Z,13Z,16Z)); PC(TXB2/22:5(4Z,7Z,10Z,13Z,16Z)); PC(TXB2/22:5(7Z,10Z,13Z,16Z,19Z)); PC(TXB2/22:6(4Z,7Z,10Z,13Z,16Z,19Z)); PC(TXB2/24:0); PC(TXB2/24:1(15Z)); PC(TXB2/2:0); PC(TXB2/DiMe(11,3)); PC(TXB2/DiMe(11,5)); PC(TXB2/DiMe(13,5)); PC(TXB2/DiMe(9,3)); PC(TXB2/DiMe(9,5)); PC(TXB2/P-16:0); PC(TXB2/P-18:0); PC(TXB2/P-18:1(11Z)); PC(TXB2/P-18:1(9Z))

Pathways:
Glycerophospholipid metabolism (map00564); Phospholipid Biosynthesis (SMP00025)

Gene Ontology:
Biological process: small molecule metabolic process; fatty acid metabolic process; nitric oxide metabolic process; regulation of nitric-oxide synthase activity
Cellular component: cytosol; mitochondrion
Function: catalytic activity; hydrolase activity
Molecular function: lysophospholipase activity; palmitoyl-(protein) hydrolase activity

References:
PMID 15489334, PMID 11080636, PMID 11042152, PMID 20418879